Reactions with no subsystem in Homo sapiens (part 54 of 103)
Subsystem of ecHuman-isozyme (HanhanXioyoge/ECOMAP), a genome-scale metabolic model of Homo sapiens. It holds 23914 reactions and 2328 genes.

12713. Palmitoyl Coenzyme A:L-Carnitine O-Palmitoyltransferase, EC 2.3.1.21
   L-carnitine + linoleoyl-CoA → CoA + linoleic-carnitine  (peroxisome)
   Genes: CPT1A and CPT2

12714. Palmitoyl Coenzyme A:L-Carnitine O-Palmitoyltransferase, EC 2.3.1.21
   arachidonyl-CoA + L-carnitine → arachidonyl-carnitine + CoA  (peroxisome)
   Genes: CPT1A and CPT2

12715. palmitoyl-CoA:L-carnitine O-palmitoyltransferase (reversible), EC 2.3.1.21
   L-carnitine + malonyl-CoA → CoA + malonyl-carnitine  (peroxisome)
   Genes: CPT1A

12716. palmitoyl-CoA:L-carnitine O-palmitoyltransferase, EC 2.3.1.21
   CoA + malonyl-carnitine → L-carnitine + malonyl-CoA  (peroxisome)
   Genes: CPT1A

12717. palmitoyl-CoA:L-carnitine O-palmitoyltransferase (reversible), EC 2.3.1.21
   L-carnitine + malonyl-CoA → CoA + malonyl-carnitine  (peroxisome)
   Genes: CPT1C

12718. palmitoyl-CoA:L-carnitine O-palmitoyltransferase, EC 2.3.1.21
   CoA + malonyl-carnitine → L-carnitine + malonyl-CoA  (peroxisome)
   Genes: CPT1C

12719. palmitoyl-CoA:L-carnitine O-palmitoyltransferase (reversible), EC 2.3.1.21
   L-carnitine + malonyl-CoA → CoA + malonyl-carnitine  (peroxisome)
   Genes: CPT1B

12720. palmitoyl-CoA:L-carnitine O-palmitoyltransferase, EC 2.3.1.21
   CoA + malonyl-carnitine → L-carnitine + malonyl-CoA  (peroxisome)
   Genes: CPT1B

12721. (reversible), EC 2.3.1.137
   L-carnitine + propanoyl-CoA → CoA + O-propanoylcarnitine  (peroxisome)
   Genes: CRAT

12722. MAR03037, EC 2.3.1.137
   CoA + O-propanoylcarnitine → L-carnitine + propanoyl-CoA  (peroxisome)
   Genes: CRAT

12723. Production of Adipoyl Carnitine
   L-carnitine + Adipoyl Coenzyme A → CoA + Adipoyl Carnitine  (peroxisome)
   Genes: CROT

12724. Production of Adipoyl Carnitine (reversible)
   CoA + Adipoyl Carnitine → L-carnitine + Adipoyl Coenzyme A  (peroxisome)
   Genes: CROT

12725. Esterification of Butyrylcoa to Butyrylcarnitine for Transport
   butyryl-CoA + L-carnitine → CoA + O-butanoylcarnitine  (peroxisome)
   Genes: CROT

12726. Esterification of Butyrylcoa to Butyrylcarnitine for Transport (reversible)
   CoA + O-butanoylcarnitine → butyryl-CoA + L-carnitine  (peroxisome)
   Genes: CROT

12727. MAR03102_EXP_1, EC 1.3.3.6
   butyryl-CoA + FAD → crotonyl-CoA + FADH2  (peroxisome)
   Genes: ACOX3

12728. (S)-3-hydroxybutanoyl-CoA hydro-lyase, EC 4.2.1.17
   crotonyl-CoA + H2O → (S)-3-hydroxybutyryl-CoA  (peroxisome)
   Genes: HADHA and EHHADH and ECI1 and ECI2

12729. (S)-3-Hydroxybutanoyl-CoA:NAD+ oxidoreductase, EC 1.1.1.35, 1.1.1.211
   (S)-3-hydroxybutyryl-CoA + NAD+ → acetoacetyl-CoA + H+ + NADH  (peroxisome)
   Genes: ACAA1 and EHHADH and HSD17B4

12730. MAR03102_EXP_2, EC 1.3.3.6
   butyryl-CoA + FAD → crotonyl-CoA + FADH2  (peroxisome)
   Genes: ACOX1

12731. Esterification of Of Hexanoylcoa for Transport into Cytosol
   hexanoyl-CoA + L-carnitine → CoA + Hexanoyl Carnitine  (peroxisome)
   Genes: CROT

12732. Esterification of Of Hexanoylcoa for Transport into Cytosol (reversible)
   CoA + Hexanoyl Carnitine → hexanoyl-CoA + L-carnitine  (peroxisome)
   Genes: CROT

12733. MAR03098_EXP_1, EC 1.3.3.6
   FAD + hexanoyl-CoA → (2E)-hexenoyl-CoA + FADH2  (peroxisome)
   Genes: ACOX3

12734. (S)-Hydroxyhexanoyl-CoA hydro-lyase, EC 4.2.1.17
   (2E)-hexenoyl-CoA + H2O → (S)-hydroxyhexanoyl-CoA  (peroxisome)
   Genes: HADHA and EHHADH and ECI1 and ECI2

12735. (S)-hydroxyhexanoyl-CoA:NAD+ oxidoreductase, EC 1.1.1.35, 1.1.1.211
   (S)-hydroxyhexanoyl-CoA + NAD+ → 3-oxohexanoyl-CoA + H+ + NADH  (peroxisome)
   Genes: ACAA1 and EHHADH and HSD17B4

12736. butanoyl-CoA:acetyl-CoA C-butanoyltransferase, EC 2.3.1.16
   3-oxohexanoyl-CoA + CoA → acetyl-CoA + butyryl-CoA  (peroxisome)
   Genes: ACAA1 and MYO5B

12737. Fatty Acid Beta Oxidation (C6:1->C4:0), Peroxisomal
   (2E)-hexenoyl-CoA + CoA + H2O + NAD+ → acetyl-CoA + butyryl-CoA + H+ + NADH  (peroxisome)
   Genes: ACAA1 and EHHADH and HSD17B4

12738. MAR03098_EXP_2, EC 1.3.3.6
   FAD + hexanoyl-CoA → (2E)-hexenoyl-CoA + FADH2  (peroxisome)
   Genes: ACOX1

12739. Fatty Acid Beta Oxidation (C6->C4), Peroxisomal
   CoA + FAD + H2O + hexanoyl-CoA + NAD+ → acetyl-CoA + butyryl-CoA + FADH2 + H+ + NADH  (peroxisome)
   Genes: ACAA1 and EHHADH and HSD17B4 and ACOX1

12740. Hexanoyl-CoA hydrolase, Peroxisome
   H2O + hexanoyl-CoA → CoA + H+ + hexanoic acid  (peroxisome)
   Genes: ACOT8

12741. Production of Dodecanedioyl Carnitine
   L-carnitine + Dodecanedioyl Coenzyme A → CoA + Dodecanedioyl Carnitine  (peroxisome)
   Genes: CROT

12742. Production of Dodecanedioyl Carnitine (reversible)
   CoA + Dodecanedioyl Carnitine → L-carnitine + Dodecanedioyl Coenzyme A  (peroxisome)
   Genes: CROT

12743. Production of Sebacoyl Carnitine
   L-carnitine + Sebacoyl Coenzyme A → CoA + Sebacoyl Carnitine  (peroxisome)
   Genes: CROT

12744. Production of Sebacoyl Carnitine (reversible)
   CoA + Sebacoyl Carnitine → L-carnitine + Sebacoyl Coenzyme A  (peroxisome)
   Genes: CROT

12745. Production of Suberyl Carnitine
   L-carnitine + Suberyl Coenzyme A → CoA + Suberyl Carnitine  (peroxisome)
   Genes: CROT

12746. Production of Suberyl Carnitine (reversible)
   CoA + Suberyl Carnitine → L-carnitine + Suberyl Coenzyme A  (peroxisome)
   Genes: CROT

12747. Production of Succinyl Carnitine
   L-carnitine + succinyl-CoA → CoA + Succinyl Carnitine  (peroxisome)
   Genes: CROT

12748. Production of Succinyl Carnitine (reversible)
   CoA + Succinyl Carnitine → L-carnitine + succinyl-CoA  (peroxisome)
   Genes: CROT

12749. Thioesterification of Succinyl Coenzyme A for Release into Cytosol
   H2O + succinyl-CoA → CoA + H+ + succinate  (peroxisome)
   Genes: ACOT8

12750. Thioesterification of Succinyl Coenzyme A for Release into Cytosol
   H2O + succinyl-CoA → CoA + H+ + succinate  (peroxisome)
   Genes: ACOT4

12751. Fatty Acid Beta Oxidation (C8Dc->C6Dc), Peroxisomal
   CoA + FAD + H2O + NAD+ + Suberyl Coenzyme A → acetyl-CoA + FADH2 + H+ + NADH + Adipoyl Coenzyme A  (peroxisome)
   Genes: ACAA1 and EHHADH and HSD17B4 and ACOX1

12752. Thioesterification of Adipoyl Coenzyme A for Release into Cytosol
   H2O + Adipoyl Coenzyme A → CoA + H+ + Adipic Acid  (peroxisome)
   Genes: ACOT8

12753. Fatty Acid Beta Oxidation (C6Dc->C4Dc), Peroxisomal
   CoA + FAD + H2O + NAD+ + Adipoyl Coenzyme A → acetyl-CoA + FADH2 + H+ + NADH + succinyl-CoA  (peroxisome)
   Genes: ACAA1 and EHHADH and HSD17B4 and ACOX1

12754. Formation of 3-Hydroxy-Adipoyl Coa, EC 1.3.3.6, 4.2.1.17
   FAD + H2O + Adipoyl Coenzyme A → FADH2 + 3-Hydroxy-Adipoyl Coenzyme A  (peroxisome)
   Genes: EHHADH and ACOX1

12755. Formation of 3-Hydroxy-Adipate
   H2O + 3-Hydroxy-Adipoyl Coenzyme A → CoA + H+ + 3-Hydroxy-Adipate  (peroxisome)

12756. Formation of 3-Hydroxy-Adipoyl Coa, EC 1.3.3.6, 4.2.1.17
   FAD + H2O + Adipoyl Coenzyme A → FADH2 + 3-Hydroxy-Adipoyl Coenzyme A  (peroxisome)
   Genes: ECH1 and ACOX1

12757. Thioesterification of Suberyl Coenzyme A for Release into Cytosol
   H2O + Suberyl Coenzyme A → CoA + H+ + Suberic Acid  (peroxisome)
   Genes: ACOT8

12758. Formation of 3-Hydoxy-Suberyl Coa, EC 1.3.3.6, 4.2.1.17
   FAD + H2O + Suberyl Coenzyme A → FADH2 + 3-Hydoxy-Suberyl Coenzyme A  (peroxisome)
   Genes: EHHADH and ACOX1

12759. Formation of 3-Hydoxy-Suberic Acid
   H2O + 3-Hydoxy-Suberyl Coenzyme A → CoA + H+ + 3-Hydoxy-Suberic Acid  (peroxisome)

12760. Formation of 3-Hydoxy-Suberyl Coa, EC 1.3.3.6, 4.2.1.17
   FAD + H2O + Suberyl Coenzyme A → FADH2 + 3-Hydoxy-Suberyl Coenzyme A  (peroxisome)
   Genes: ECH1 and ACOX1

12761. Fatty Acid Beta Oxidation (C10Dc->C8Dc)
   CoA + FAD + H2O + NAD+ + Sebacoyl Coenzyme A → acetyl-CoA + FADH2 + H+ + NADH + Suberyl Coenzyme A  (peroxisome)
   Genes: ACAA1 and EHHADH and HSD17B4 and ACOX1

12762. Thioesterification of Sebacoylcoa for Release into Cytosol
   H2O + Sebacoyl Coenzyme A → CoA + H+ + Sebacicacid  (peroxisome)
   Genes: ACOT8

12763. Formation of 3-Hydroxy-Sebacoyl Coa, EC 1.3.3.6, 4.2.1.17
   FAD + H2O + Sebacoyl Coenzyme A → FADH2 + 3-Hydroxy-Sebacoyl Coenzyme A  (peroxisome)
   Genes: EHHADH and ACOX1

12764. Formation of 3-Hydroxy-Sebacic Acid
   H2O + 3-Hydroxy-Sebacoyl Coenzyme A → CoA + H+ + 3-Hydroxy-Sebacic Acid  (peroxisome)

12765. Formation of 3-Hydroxy-Sebacoyl Coa, EC 1.3.3.6, 4.2.1.17
   FAD + H2O + Sebacoyl Coenzyme A → FADH2 + 3-Hydroxy-Sebacoyl Coenzyme A  (peroxisome)
   Genes: ECH1 and ACOX1

12766. Thioesterification of Dodecanedioyl Coenzyme A for Release into Cytosol
   H2O + Dodecanedioyl Coenzyme A → CoA + H+ + Dodecanedioic Acid  (peroxisome)
   Genes: ACOT8

12767. Fatty Acid Beta Oxidation (C12Dc->C10Dc), Peroxisomal
   CoA + FAD + H2O + NAD+ + Dodecanedioyl Coenzyme A → acetyl-CoA + FADH2 + H+ + NADH + Sebacoyl Coenzyme A  (peroxisome)
   Genes: ACAA1 and EHHADH and HSD17B4 and ACOX1

12768. Propanoyl-CoA hydrolase (peroxisomal), EC 3.1.2.2
   H2O + propanoyl-CoA → CoA + H+ + propanoate  (peroxisome)
   Genes: ACOT8

12769. Propanoyl-CoA hydrolase (peroxisomal), EC 3.1.2.2
   H2O + propanoyl-CoA → CoA + H+ + propanoate  (peroxisome)
   Genes: ACOT4

12770. malonyl-CoA carboxy-lyase (acetyl-CoA-forming), EC 4.1.1.9
   H+ + malonyl-CoA → acetyl-CoA + CO2  (peroxisome)
   Genes: MLYCD

12771. MAR00703_EXP_1, EC 1.2.1.2
   2 H+ + 2 NADPH + palmitoyl-CoA → CoA + hexadecanol + 2 NADP+  (peroxisome)
   Genes: FAR2

12772. MAR00706, EC 2.3.1.42
   1-palmitoyl-dihydroxyacetone-phosphate + hexadecanol → GO3P + H+ + palmitate  (peroxisome)
   Genes: GNPAT

12773. MAR00703_EXP_2, EC 1.2.1.2
   2 H+ + 2 NADPH + palmitoyl-CoA → CoA + hexadecanol + 2 NADP+  (peroxisome)
   Genes: FAR1

12774. MAR00705, EC 2.3.1.42
   DHAP + palmitoyl-CoA → 1-palmitoyl-dihydroxyacetone-phosphate + CoA  (peroxisome)
   Genes: GNPAT

12775. palmitoyl-CoA hydrolase, EC 3.1.2.2, 3.1.2.22
   H2O + palmitoyl-CoA → CoA + H+ + palmitate  (peroxisome)
   Genes: ACOT7

12776. palmitoyl-CoA hydrolase, EC 3.1.2.2, 3.1.2.22
   H2O + palmitoyl-CoA → CoA + H+ + palmitate  (peroxisome)
   Genes: ACOT2

12777. palmitoyl-CoA hydrolase, EC 3.1.2.2, 3.1.2.22
   H2O + palmitoyl-CoA → CoA + H+ + palmitate  (peroxisome)
   Genes: PPT1

12778. palmitoyl-CoA hydrolase, EC 3.1.2.2, 3.1.2.22
   H2O + palmitoyl-CoA → CoA + H+ + palmitate  (peroxisome)
   Genes: BAAT

12779. palmitoyl-CoA hydrolase, EC 3.1.2.2, 3.1.2.22
   H2O + palmitoyl-CoA → CoA + H+ + palmitate  (peroxisome)
   Genes: ACOT4

12780. palmitoyl-CoA hydrolase, EC 3.1.2.2, 3.1.2.22
   H2O + palmitoyl-CoA → CoA + H+ + palmitate  (peroxisome)
   Genes: ACOT1

12781. palmitoyl-CoA hydrolase, EC 3.1.2.2, 3.1.2.22
   H2O + palmitoyl-CoA → CoA + H+ + palmitate  (peroxisome)
   Genes: ACOT6

12782. palmitoyl-CoA hydrolase, EC 3.1.2.2, 3.1.2.22
   H2O + palmitoyl-CoA → CoA + H+ + palmitate  (peroxisome)
   Genes: PPT2

12783. palmitoyl-CoA hydrolase, EC 3.1.2.2, 3.1.2.22
   H2O + palmitoyl-CoA → CoA + H+ + palmitate  (peroxisome)
   Genes: EGFL8

12784. Beta Oxidation of Long Chain Fatty Acid, EC 4.2.1.74
   4 CoA + 4 FAD + 4 H2O + 4 NAD+ + palmitoyl-CoA → 4 acetyl-CoA + 4 FADH2 + 4 H+ + 4 NADH + octanoyl-CoA  (peroxisome)
   Genes: ACAA1 and HSD17B4 and ACOX1

12785. MAR03094_EXP_1, EC 1.3.3.6
   FAD + octanoyl-CoA → (2E)-octenoyl-CoA + FADH2  (peroxisome)
   Genes: ACOX3

12786. (S)-Hydroxyoctanoyl-CoA hydro-lyase, EC 4.2.1.17
   (2E)-octenoyl-CoA + H2O → (S)-hydroxyoctanoyl-CoA  (peroxisome)
   Genes: HADHA and EHHADH and ECI1 and ECI2

12787. (S)-hydroxyoctanoyl-CoA:NAD+ oxidoreductase, EC 1.1.1.35, 1.1.1.211
   (S)-hydroxyoctanoyl-CoA + NAD+ → 3-oxooctanoyl-CoA + H+ + NADH  (peroxisome)
   Genes: ACAA1 and EHHADH and HSD17B4

12788. Hexanoyl-CoA:acetyl-CoA C-acyltransferase, EC 2.3.1.16
   3-oxooctanoyl-CoA + CoA → acetyl-CoA + hexanoyl-CoA  (peroxisome)
   Genes: ACAA1 and MYO5B

12789. MAR03094_EXP_2, EC 1.3.3.6
   FAD + octanoyl-CoA → (2E)-octenoyl-CoA + FADH2  (peroxisome)
   Genes: ACOX1

12790. Fatty Acid Beta Oxidation (C8->C6), Peroxisomal
   CoA + FAD + H2O + NAD+ + octanoyl-CoA → acetyl-CoA + FADH2 + H+ + hexanoyl-CoA + NADH  (peroxisome)
   Genes: ACAA1 and EHHADH and HSD17B4 and ACOX1

12791. Beta Oxidation of Long Chain Fatty Acid, EC 4.2.1.74
   4 CoA + 4 FAD + 4 H2O + 4 NAD+ + palmitoyl-CoA → 4 acetyl-CoA + 4 FADH2 + 4 H+ + 4 NADH + octanoyl-CoA  (peroxisome)
   Genes: ACAA1 and EHHADH and ACOX1

12792. MAR03078_EXP_1, EC 1.3.3.6
   FAD + palmitoyl-CoA → (2E)-hexadecenoyl-CoA + FADH2  (peroxisome)
   Genes: ACOX3

12793. (S)-3-Hydroxyhexadecanoyl-CoA hydro-lyase, EC 4.2.1.17
   (2E)-hexadecenoyl-CoA + H2O → (S)-3-hydroxyhexadecanoyl-CoA  (peroxisome)
   Genes: HADHA and EHHADH and ECI1 and ECI2

12794. (S)-3-Hydroxyhexadecanoyl-CoA:NAD+ oxidoreductase, EC 1.1.1.35, 1.1.1.211
   (S)-3-hydroxyhexadecanoyl-CoA + NAD+ → 3-oxopalmitoyl-CoA + H+ + NADH  (peroxisome)
   Genes: ACAA1 and EHHADH and HSD17B4

12795. myristoyl-CoA:acetylCoA C-myristoyltransferase, EC 2.3.1.16
   3-oxopalmitoyl-CoA + CoA → acetyl-CoA + myristoyl-CoA  (peroxisome)
   Genes: ACAA1 and MYO5B

12796. MAR03082_EXP_1, EC 1.3.3.6
   FAD + myristoyl-CoA → (2E)-tetradecenoyl-CoA + FADH2  (peroxisome)
   Genes: ACOX3

12797. (S)-3-Hydroxytetradecanoyl-CoA hydro-lyase, EC 4.2.1.17
   (2E)-tetradecenoyl-CoA + H2O → (S)-3-hydroxytetradecanoyl-CoA  (peroxisome)
   Genes: HADHA and EHHADH and ECI1 and ECI2

12798. (S)-3-Hydroxytetradecanoyl-CoA:NAD+ oxidoreductase, EC 1.1.1.35, 1.1.1.211
   (S)-3-hydroxytetradecanoyl-CoA + NAD+ → 3-oxotetradecanoyl-CoA + H+ + NADH  (peroxisome)
   Genes: ACAA1 and EHHADH and HSD17B4

12799. Lauroyl-CoA:acetyl-CoA C-acyltransferase, EC 2.3.1.16
   3-oxotetradecanoyl-CoA + CoA → acetyl-CoA + lauroyl-CoA  (peroxisome)
   Genes: ACAA1 and MYO5B

12800. MAR03086_EXP_1, EC 1.3.3.6
   FAD + lauroyl-CoA → (2E)-dodecenoyl-CoA + FADH2  (peroxisome)
   Genes: ACOX3

12801. (S)-3-Hydroxydodecanoyl-CoA hydro-lyase, EC 4.2.1.17
   (2E)-dodecenoyl-CoA + H2O → (S)-3-hydroxydodecanoyl-CoA  (peroxisome)
   Genes: HADHA and EHHADH and ECI1 and ECI2

12802. (S)-3-hydroxydodecanoyl-CoA:NAD+ oxidoreductase, EC 1.1.1.35, 1.1.1.211
   (S)-3-hydroxydodecanoyl-CoA + NAD+ → 3-oxododecanoyl-CoA + H+ + NADH  (peroxisome)
   Genes: ACAA1 and EHHADH and HSD17B4

12803. Decanoyl-CoA:acetyl-CoA C-acyltransferase, EC 2.3.1.16
   3-oxododecanoyl-CoA + CoA → acetyl-CoA + decanoyl-CoA  (peroxisome)
   Genes: ACAA1 and MYO5B

12804. MAR03090_EXP_1, EC 1.3.3.6
   decanoyl-CoA + FAD → (2E)-decenoyl-CoA + FADH2  (peroxisome)
   Genes: ACOX3

12805. (S)-Hydroxydecanoyl-CoA hydro-lyase, EC 4.2.1.17
   (2E)-decenoyl-CoA + H2O → (S)-hydroxydecanoyl-CoA  (peroxisome)
   Genes: HADHA and EHHADH and ECI1 and ECI2

12806. (S)-hydroxydecanoyl-CoA:NAD+ oxidoreductase, EC 1.1.1.35, 1.1.1.211
   (S)-hydroxydecanoyl-CoA + NAD+ → 3-oxodecanoyl-CoA + H+ + NADH  (peroxisome)
   Genes: ACAA1 and EHHADH and HSD17B4

12807. Octanoyl-CoA:acetyl-CoA C-acyltransferase, EC 2.3.1.16
   3-oxodecanoyl-CoA + CoA → acetyl-CoA + octanoyl-CoA  (peroxisome)
   Genes: ACAA1 and MYO5B

12808. MAR03323, EC 5.3.3.8
   (2E)-decenoyl-CoA → trans-3-decenoyl-CoA  (peroxisome)
   Genes: HADHA and EHHADH and ECI1 and ECI2

12809. (reversible), EC 5.3.3.8
   trans-3-decenoyl-CoA → (2E)-decenoyl-CoA  (peroxisome)
   Genes: HADHA and EHHADH and ECI1 and ECI2

12810. Fatty Acid Beta Oxidation (C10:1->C8:0), Peroxisomal
   (2E)-decenoyl-CoA + CoA + H2O + NAD+ → acetyl-CoA + H+ + NADH + octanoyl-CoA  (peroxisome)
   Genes: ACAA1 and EHHADH and HSD17B4

12811. MAR03090_EXP_2, EC 1.3.3.6
   decanoyl-CoA + FAD → (2E)-decenoyl-CoA + FADH2  (peroxisome)
   Genes: ACOX1

12812. Fatty Acid Beta Oxidation (C10->C8), Peroxisomal
   CoA + decanoyl-CoA + FAD + H2O + NAD+ → acetyl-CoA + FADH2 + H+ + NADH + octanoyl-CoA  (peroxisome)
   Genes: ACAA1 and EHHADH and HSD17B4 and ACOX1

12813. 3-cis-Dodecenoyl-CoA delta3-cis-delta2-trans-isomerase, EC 5.3.3.8
   (2E)-dodecenoyl-CoA → (3Z)-dodecenoyl-CoA  (peroxisome)
   Genes: HADHA and EHHADH and ECI1 and ECI2

12814. 3-cis-Dodecenoyl-CoA delta3-cis-delta2-trans-isomerase (reversible), EC 5.3.3.8
   (3Z)-dodecenoyl-CoA → (2E)-dodecenoyl-CoA  (peroxisome)
   Genes: HADHA and EHHADH and ECI1 and ECI2

12815. MAR03375, EC 5.3.3.8
   (2E)-dodecenoyl-CoA → (5Z)-dodecenoyl-CoA  (peroxisome)
   Genes: HADHA and EHHADH and ECI1 and ECI2

12816. (reversible), EC 1.3.99.3
   (5Z)-dodecenoyl-CoA + FAD → FADH2 + Trans,Cis-Dodeca-2,5-Dienoyl Coenzyme A  (peroxisome)
   Genes: ACOX3

12817. MAR03295_EXP_1, EC 1.3.99.3
   FADH2 + Trans,Cis-Dodeca-2,5-Dienoyl Coenzyme A → (5Z)-dodecenoyl-CoA + FAD  (peroxisome)
   Genes: ACOX3

12818. (reversible), EC 1.3.99.3
   (5Z)-dodecenoyl-CoA + FAD → FADH2 + Trans,Cis-Dodeca-2,5-Dienoyl Coenzyme A  (peroxisome)
   Genes: ACOX1

12819. MAR03295_EXP_2, EC 1.3.99.3
   FADH2 + Trans,Cis-Dodeca-2,5-Dienoyl Coenzyme A → (5Z)-dodecenoyl-CoA + FAD  (peroxisome)
   Genes: ACOX1

12820. (reversible), EC 5.3.3.8
   (5Z)-dodecenoyl-CoA → (2E)-dodecenoyl-CoA  (peroxisome)
   Genes: HADHA and EHHADH and ECI1 and ECI2

12821. Fatty Acid Beta Xoidation (C12:1->C10), Peroxisomal
   (2E)-dodecenoyl-CoA + CoA + H2O + NAD+ → acetyl-CoA + decanoyl-CoA + H+ + NADH  (peroxisome)
   Genes: ACAA1 and EHHADH and HSD17B4

12822. Enoyl Coenzyme A Hydratase, EC 4.2.1.17
   H2O + Trans,Cis-Dodeca-2,5-Dienoyl Coenzyme A → 3(S)-3-Hydroxydodecen-(5Z)-Oyl Coenzyme A  (peroxisome)
   Genes: EHHADH

12823. 3-Hydroxyacyl Coenzyme A Dehydrogenase, EC 1.1.1.35
   NAD+ + 3(S)-3-Hydroxydodecen-(5Z)-Oyl Coenzyme A → H+ + NADH + 3-Oxolaur-Cis-5-Enoyl Coenzyme A  (peroxisome)
   Genes: EHHADH

12824. 3-Hydroxyacyl Coenzyme A Dehydrogenase (reversible), EC 1.1.1.35
   H+ + NADH + 3-Oxolaur-Cis-5-Enoyl Coenzyme A → NAD+ + 3(S)-3-Hydroxydodecen-(5Z)-Oyl Coenzyme A  (peroxisome)
   Genes: EHHADH

12825. 3-Hydroxyacyl Coenzyme A Dehydrogenase, EC 1.1.1.35
   NAD+ + 3(S)-3-Hydroxydodecen-(5Z)-Oyl Coenzyme A → H+ + NADH + 3-Oxolaur-Cis-5-Enoyl Coenzyme A  (peroxisome)
   Genes: HSD17B4

12826. 3-Hydroxyacyl Coenzyme A Dehydrogenase (reversible), EC 1.1.1.35
   H+ + NADH + 3-Oxolaur-Cis-5-Enoyl Coenzyme A → NAD+ + 3(S)-3-Hydroxydodecen-(5Z)-Oyl Coenzyme A  (peroxisome)
   Genes: HSD17B4

12827. Enoyl Coenzyme A Hydratase (reversible), EC 4.2.1.17
   3(S)-3-Hydroxydodecen-(5Z)-Oyl Coenzyme A → H2O + Trans,Cis-Dodeca-2,5-Dienoyl Coenzyme A  (peroxisome)
   Genes: EHHADH

12828. MAR03086_EXP_2, EC 1.3.3.6
   FAD + lauroyl-CoA → (2E)-dodecenoyl-CoA + FADH2  (peroxisome)
   Genes: ACOX1

12829. Fatty Acid Beta Oxidation (C12->C10), Peroxisomal
   CoA + FAD + H2O + lauroyl-CoA + NAD+ → acetyl-CoA + decanoyl-CoA + FADH2 + H+ + NADH  (peroxisome)
   Genes: ACAA1 and EHHADH and HSD17B4 and ACOX1

12830. MAR03082_EXP_2, EC 1.3.3.6
   FAD + myristoyl-CoA → (2E)-tetradecenoyl-CoA + FADH2  (peroxisome)
   Genes: ACOX1

12831. Fatty Acid Beta Oxidation (C14->C12), Peroxisomal
   CoA + FAD + H2O + myristoyl-CoA + NAD+ → acetyl-CoA + FADH2 + H+ + lauroyl-CoA + NADH  (peroxisome)
   Genes: ACAA1 and EHHADH and HSD17B4 and ACOX1

12832. MAR03078_EXP_2, EC 1.3.3.6
   FAD + palmitoyl-CoA → (2E)-hexadecenoyl-CoA + FADH2  (peroxisome)
   Genes: ACOX1

12833. Fatty Acid Beta Oxidation (C16->C14), Peroxisomal
   CoA + FAD + H2O + NAD+ + palmitoyl-CoA → acetyl-CoA + FADH2 + H+ + myristoyl-CoA + NADH  (peroxisome)
   Genes: ACAA1 and EHHADH and HSD17B4 and ACOX1

12834. Beta Oxidation of Long Chain Fatty Acid, EC 4.2.1.74
   (6Z,9Z,12Z,15Z)-octadecatetraenoyl-CoA + 5 CoA + FAD + 5 H2O + 5 NAD+ → 5 acetyl-CoA + FADH2 + 5 H+ + 5 NADH + octanoyl-CoA  (peroxisome)
   Genes: ACAA1 and EHHADH and ACOX1

12835. Fatty Acid Beta Oxidation (C18:4->C16:4), Peroxisomal
   (6Z,9Z,12Z,15Z)-octadecatetraenoyl-CoA + CoA + FAD + H2O + NAD+ → acetyl-CoA + FADH2 + H+ + NADH + 4,7,10,13-Hexadecatetraenoyl Coenzyme A  (peroxisome)
   Genes: ACAA1 and EHHADH and HSD17B4 and ACOX1

12836. Fatty Acid Beta Oxidation (C16:4->C16:5), Peroxisomal
   FAD + 4,7,10,13-Hexadecatetraenoyl Coenzyme A → FADH2 + 2,4,7,10,13-Hexadecapentaenoyl Coenzyme A  (peroxisome)
   Genes: ACOX1

12837. Fatty Acid Beta Oxidation (C16:5->C16:4), Peroxisomal
   H+ + NADPH + 2,4,7,10,13-Hexadecapentaenoyl Coenzyme A → NADP+ + 3,7,10,13-Hexadecatetraenoyl Coenzyme A  (peroxisome)
   Genes: DECR2

12838. Isomerization (C16:4), Peroxisomal
   3,7,10,13-Hexadecatetraenoyl Coenzyme A → 2,7,10,13-Hexadecatetraenoyl Coenzyme A  (peroxisome)
   Genes: EHHADH

12839. Fatty Acid Beta Oxidation (C16:4->C14:3), Peroxisomal
   CoA + H2O + NAD+ + 2,7,10,13-Hexadecatetraenoyl Coenzyme A → acetyl-CoA + H+ + NADH + 5,8,11-Tetradecatrienoyl Coenzyme A  (peroxisome)
   Genes: ACAA1 and EHHADH and HSD17B4

12840. Fatty Acid Beta Oxidation (C14:3->C12:3), Peroxisomal
   CoA + FAD + H2O + NAD+ + 5,8,11-Tetradecatrienoyl Coenzyme A → acetyl-CoA + FADH2 + H+ + NADH + 3,6,9-Dodecatrienoyl Coenzyme A  (peroxisome)
   Genes: ACAA1 and EHHADH and HSD17B4 and ACOX1

12841. Isomerization (C12:3), Peroxisomal
   3,6,9-Dodecatrienoyl Coenzyme A → 2,6,9-Dodecatrienoyl Coenzyme A  (peroxisome)
   Genes: EHHADH

12842. Fatty Acid Beta Oxidation (C12:3->C10:2), Peroxisomal
   CoA + H2O + NAD+ + 2,6,9-Dodecatrienoyl Coenzyme A → acetyl-CoA + H+ + NADH + 4,7-Decadienoyl Coenzyme A  (peroxisome)
   Genes: ACAA1 and EHHADH and HSD17B4

12843. Fatty Acid Beta Oxidation (C10:2->C10:3), Peroxisomal
   FAD + 4,7-Decadienoyl Coenzyme A → FADH2 + 2,4,7-Decatrienoyl Coenzyme A  (peroxisome)
   Genes: ACOX1

12844. Fatty Acid Beta Oxidation (C10:3->C10:2), Peroxisomal
   H+ + NADPH + 2,4,7-Decatrienoyl Coenzyme A → NADP+ + 3,7-Decadienoyl Coenzyme A  (peroxisome)
   Genes: DECR2

12845. Isomerization (C10:2), Peroxisomal
   3,7-Decadienoyl Coenzyme A → 2,7-Decadienoyl Coenzyme A  (peroxisome)
   Genes: EHHADH

12846. Fatty Acid Beta Oxidation (C10:2->C8:1), Peroxisomal
   CoA + H2O + NAD+ + 2,7-Decadienoyl Coenzyme A → acetyl-CoA + H+ + NADH + 5-Octenoyl Coenzyme A  (peroxisome)
   Genes: ACAA1 and EHHADH and HSD17B4

12847. Fatty Acid Beta Oxidation (C8:1->C6:1), Peroxisomal
   CoA + FAD + H2O + NAD+ + 5-Octenoyl Coenzyme A → acetyl-CoA + FADH2 + H+ + NADH + 3-Hexenoyl Coenzyme A  (peroxisome)
   Genes: ACAA1 and EHHADH and HSD17B4 and ACOX1

12848. Isomerization (C6:1), Peroxisomal
   3-Hexenoyl Coenzyme A → (2E)-hexenoyl-CoA  (peroxisome)
   Genes: EHHADH

12849. Isomerization (C6:1), Peroxisomal
   3-Hexenoyl Coenzyme A → (2E)-hexenoyl-CoA  (peroxisome)
   Genes: ECI2

12850. Isomerization (C10:2), Peroxisomal
   3,7-Decadienoyl Coenzyme A → 2,7-Decadienoyl Coenzyme A  (peroxisome)
   Genes: ECI2

12851. Isomerization (C12:3), Peroxisomal
   3,6,9-Dodecatrienoyl Coenzyme A → 2,6,9-Dodecatrienoyl Coenzyme A  (peroxisome)
   Genes: ECI2

12852. Isomerization (C16:4), Peroxisomal
   3,7,10,13-Hexadecatetraenoyl Coenzyme A → 2,7,10,13-Hexadecatetraenoyl Coenzyme A  (peroxisome)
   Genes: ECI2

12853. Beta Oxidation of Long Chain Fatty Acid, EC 4.2.1.74
   (5Z,8Z,11Z,14Z,17Z)-eicosapentaenoyl-CoA + CoA + H2O + NAD+ → (6Z,9Z,12Z,15Z)-octadecatetraenoyl-CoA + acetyl-CoA + H+ + NADH  (peroxisome)
   Genes: ACAA1 and HSD17B4 and ACOX1

12854. Beta Oxidation of Long Chain Fatty Acid, EC 4.2.1.74
   (4Z,7Z,10Z,13Z,16Z)-docosapentaenoyl-CoA + CoA + FAD + H2O + NAD+ → (5Z,8Z,11Z,14Z,17Z)-eicosapentaenoyl-CoA + acetyl-CoA + FADH2 + H+ + NADH  (peroxisome)
   Genes: ACAA1 and EHHADH and ACOX1

12855. Fatty Acid Beta Oxidation (C22:5->C22:6), Peroxisomal
   (4Z,7Z,10Z,13Z,16Z)-docosapentaenoyl-CoA + FAD → FADH2 + 2,4,7,10,13,16-Docosahexenoyl Coenzyme A  (peroxisome)
   Genes: ACOX1

12856. Fatty Acid Beta Oxidation (C22:6->C22:5), Peroxisomal
   H+ + NADPH + 2,4,7,10,13,16-Docosahexenoyl Coenzyme A → NADP+ + 3,7,10,13,16-Docosapentenoyl Coenzyme A  (peroxisome)
   Genes: DECR2

12857. Isomerization (C22:5), Peroxisomal
   3,7,10,13,16-Docosapentenoyl Coenzyme A → 2,7,10,13,16-Docosapentenoyl Coenzyme A  (peroxisome)
   Genes: EHHADH

12858. Fatty Acid Beta Oxidation (C22:5->C20:4), Peroxisomal
   CoA + H2O + NAD+ + 2,7,10,13,16-Docosapentenoyl Coenzyme A → acetyl-CoA + H+ + NADH + 5,8,11,14-Eicosatetraenoyl Coenzyme A  (peroxisome)
   Genes: ACAA1 and EHHADH and HSD17B4

12859. Fatty Acid Beta Oxidation (C20:4->C20:5), Peroxisomal
   FAD + 5,8,11,14-Eicosatetraenoyl Coenzyme A → FADH2 + 2,5,8,11,14-Eicosapentaenoyl Coenzyme A  (peroxisome)
   Genes: ACOX1

12860. Fatty Acid Beta Oxidation (C20:5->C18:4), Peroxisomal
   CoA + H2O + NAD+ + 2,5,8,11,14-Eicosapentaenoyl Coenzyme A → acetyl-CoA + H+ + NADH + 3,6,9,12-Octadecatetraenoyl Coenzyme A  (peroxisome)
   Genes: ACAA1 and EHHADH and HSD17B4

12861. Isomerization (C18:4), Peroxisomal
   3,6,9,12-Octadecatetraenoyl Coenzyme A → 2,6,9,12-Octadecatetraenoyl Coenzyme A  (peroxisome)
   Genes: EHHADH

12862. Fatty Acid Beta Oxidation (C18:4->C16:3), Peroxisomal
   CoA + H2O + NAD+ + 2,6,9,12-Octadecatetraenoyl Coenzyme A → acetyl-CoA + H+ + NADH + 4,7,10-Hexadecatrienoyl Coenzyme A  (peroxisome)
   Genes: ACAA1 and EHHADH and HSD17B4

12863. Fatty Acid Beta Oxidation (C16:3->C16:4), Peroxisomal
   FAD + 4,7,10-Hexadecatrienoyl Coenzyme A → FADH2 + 2,4,7,10-Hexadecatetraenoyl Coenzyme A  (peroxisome)
   Genes: ACOX1

12864. Fatty Acid Beta Oxidation (C16:4->C16:3), Peroxisomal
   H+ + NADPH + 2,4,7,10-Hexadecatetraenoyl Coenzyme A → NADP+ + 3,7,10-Hexadecatrienoyl Coenzyme A  (peroxisome)
   Genes: DECR2

12865. Isomerization (C16:3), Peroxisomal
   3,7,10-Hexadecatrienoyl Coenzyme A → 2,7,10-Hexadecatrienoyl Coenzyme A  (peroxisome)
   Genes: EHHADH

12866. Fatty Acid Beta Oxidation (C16:3->C14:2), Peroxisomal
   CoA + H2O + NAD+ + 2,7,10-Hexadecatrienoyl Coenzyme A → acetyl-CoA + H+ + NADH + 5,8-Tetradecadienoyl Coenzyme A  (peroxisome)
   Genes: ACAA1 and EHHADH and HSD17B4

12867. Fatty Acid Beta Oxidation (C14:2->C12:2), Peroxisomal
   CoA + FAD + H2O + NAD+ + 5,8-Tetradecadienoyl Coenzyme A → acetyl-CoA + FADH2 + H+ + NADH + 3,6-Dodecadienoyl Coenzyme A  (peroxisome)
   Genes: ACAA1 and EHHADH and HSD17B4 and ACOX1

12868. Isomerization (C12:2), Peroxisomal
   3,6-Dodecadienoyl Coenzyme A → 2,6-Dodecadienoyl Coenzyme A  (peroxisome)
   Genes: EHHADH

12869. Fatty Acid Beta Oxidation (C12:2->C10:1), Peroxisomal
   CoA + H2O + NAD+ + 2,6-Dodecadienoyl Coenzyme A → 4-cis-decenoyl-CoA + acetyl-CoA + H+ + NADH  (peroxisome)
   Genes: ACAA1 and EHHADH and HSD17B4

12870. MAR02818_EXP_1, EC 1.3.99.13
   4-cis-decenoyl-CoA + FAD → 2-trans-4-cis-decadienoyl-CoA + FADH2  (peroxisome)
   Genes: ACOX3

12871. Fatty Acid Beta Oxidation (C10:2->C10:1), Peroxisomal
   2-trans-4-cis-decadienoyl-CoA + H+ + NADPH → NADP+ + trans-3-decenoyl-CoA  (peroxisome)
   Genes: DECR2

12872. MAR02818_EXP_2, EC 1.3.99.13
   4-cis-decenoyl-CoA + FAD → 2-trans-4-cis-decadienoyl-CoA + FADH2  (peroxisome)
   Genes: ACOX1

12873. MAR03321_EXP_1, EC 1.3.3.6
   4-cis-decenoyl-CoA → 2-trans-4-cis-decadienoyl-CoA + 2 H+  (peroxisome)
   Genes: ACOX3

12874. MAR03321_EXP_2, EC 1.3.3.6
   4-cis-decenoyl-CoA → 2-trans-4-cis-decadienoyl-CoA + 2 H+  (peroxisome)
   Genes: ACOX1

12875. Isomerization (C12:2), Peroxisomal
   3,6-Dodecadienoyl Coenzyme A → 2,6-Dodecadienoyl Coenzyme A  (peroxisome)
   Genes: ECI2

12876. Isomerization (C16:3), Peroxisomal
   3,7,10-Hexadecatrienoyl Coenzyme A → 2,7,10-Hexadecatrienoyl Coenzyme A  (peroxisome)
   Genes: ECI2

12877. Isomerization (C18:4), Peroxisomal
   3,6,9,12-Octadecatetraenoyl Coenzyme A → 2,6,9,12-Octadecatetraenoyl Coenzyme A  (peroxisome)
   Genes: ECI2

12878. Isomerization (C22:5), Peroxisomal
   3,7,10,13,16-Docosapentenoyl Coenzyme A → 2,7,10,13,16-Docosapentenoyl Coenzyme A  (peroxisome)
   Genes: ECI2

12879. Acetyl Coenzyme A C-Acyltransferase, EC 2.3.1.16
   3-oxo-all-cis-6,9,12,15,18-tetracosapentaenoyl-CoA + CoA + 2 H+ → (7Z,10Z,13Z,16Z)-docosatetraenoyl-CoA + acetyl-CoA  (peroxisome)
   Genes: ACAA1

12880. Fatty Acyl Coenzyme A Desaturase (N-C22:4CoA -> N-C22:5CoA), EC 1.14.19.1
   (7Z,10Z,13Z,16Z)-docosatetraenoyl-CoA + H+ + NADH + O2 → (4Z,7Z,10Z,13Z,16Z)-docosapentaenoyl-CoA + 2 H2O + NAD+  (peroxisome)

12881. Beta Oxidation of Long Chain Fatty Acid, EC 4.2.1.74
   (7Z,10Z,13Z,16Z)-docosatetraenoyl-CoA + CoA + FAD + H2O + NAD+ → acetyl-CoA + arachidonyl-CoA + FADH2 + H+ + NADH  (peroxisome)
   Genes: ACAA1 and HSD17B4 and ACOX1

12882. MAR03015_EXP_1, EC 3.1.2.2, 3.1.2.22
   arachidonyl-CoA + H2O → arachidonate + CoA + H+  (peroxisome)
   Genes: ACOT7

12883. arachidonate:oxygen 15-oxidoreductase, EC 1.13.11.33
   arachidonate + O2 → 15(S)-HPETE  (peroxisome)
   Genes: ALOX15

12884. MAR01018, EC 1.13.11.34
   15(S)-HPETE + FAD → 5,6-epoxytetraene + FADH2  (peroxisome)
   Genes: ALOX5

12885. MAR01023_EXP_1, EC 3.3.2.9, 3.3.2.10
   5,6-epoxytetraene + H2O → lipoxin B4  (peroxisome)
   Genes: EPHX2

12886. (reversible), EC 3.3.2.9, 3.3.2.10
   lipoxin B4 → 5,6-epoxytetraene + H2O  (peroxisome)
   Genes: EPHX2

12887. MAR01023_EXP_2, EC 3.3.2.9, 3.3.2.10
   5,6-epoxytetraene + H2O → lipoxin B4  (peroxisome)
   Genes: EPHX1

12888. (reversible), EC 3.3.2.9, 3.3.2.10
   lipoxin B4 → 5,6-epoxytetraene + H2O  (peroxisome)
   Genes: EPHX1

12889. MAR01028_EXP_1, EC 3.3.2.9, 3.3.2.10
   5,6-epoxytetraene + H2O → lipoxin A4  (peroxisome)
   Genes: EPHX2

12890. (reversible), EC 3.3.2.9, 3.3.2.10
   lipoxin A4 → 5,6-epoxytetraene + H2O  (peroxisome)
   Genes: EPHX2

12891. MAR01028_EXP_2, EC 3.3.2.9, 3.3.2.10
   5,6-epoxytetraene + H2O → lipoxin A4  (peroxisome)
   Genes: EPHX1

12892. (reversible), EC 3.3.2.9, 3.3.2.10
   lipoxin A4 → 5,6-epoxytetraene + H2O  (peroxisome)
   Genes: EPHX1

12893. arachidonate:oxygen 15-oxidoreductase, EC 1.13.11.33
   arachidonate + O2 → 15(S)-HPETE  (peroxisome)
   Genes: ALOX15B

12894. MAR00996_EXP_1, EC 1.14.99.1
   arachidonate + H+ + NADPH + O2 → 15(R)-HETE + H2O + NADP+  (peroxisome)
   Genes: PTGS2

12895. MAR00999, EC 1.13.11.34
   15(R)-HETE + O2 → (5S,6S)-epoxy-(15R)-hydroxy-ETE + H2O  (peroxisome)
   Genes: ALOX5

12896. MAR01003_EXP_1, EC 3.3.2.9, 3.3.2.10
   (5S,6S)-epoxy-(15R)-hydroxy-ETE + H2O → 15-epi-lipoxin A4  (peroxisome)
   Genes: EPHX2

12897. (reversible), EC 3.3.2.9, 3.3.2.10
   15-epi-lipoxin A4 → (5S,6S)-epoxy-(15R)-hydroxy-ETE + H2O  (peroxisome)
   Genes: EPHX2

12898. MAR01003_EXP_2, EC 3.3.2.9, 3.3.2.10
   (5S,6S)-epoxy-(15R)-hydroxy-ETE + H2O → 15-epi-lipoxin A4  (peroxisome)
   Genes: EPHX1

12899. (reversible), EC 3.3.2.9, 3.3.2.10
   15-epi-lipoxin A4 → (5S,6S)-epoxy-(15R)-hydroxy-ETE + H2O  (peroxisome)
   Genes: EPHX1

12900. MAR01007_EXP_1, EC 3.3.2.9, 3.3.2.10
   (5S,6S)-epoxy-(15R)-hydroxy-ETE + H2O → 15-epi-lipoxin B4  (peroxisome)
   Genes: EPHX2

12901. (reversible), EC 3.3.2.9, 3.3.2.10
   15-epi-lipoxin B4 → (5S,6S)-epoxy-(15R)-hydroxy-ETE + H2O  (peroxisome)
   Genes: EPHX2

12902. MAR01007_EXP_2, EC 3.3.2.9, 3.3.2.10
   (5S,6S)-epoxy-(15R)-hydroxy-ETE + H2O → 15-epi-lipoxin B4  (peroxisome)
   Genes: EPHX1

12903. (reversible), EC 3.3.2.9, 3.3.2.10
   15-epi-lipoxin B4 → (5S,6S)-epoxy-(15R)-hydroxy-ETE + H2O  (peroxisome)
   Genes: EPHX1

12904. MAR00996_EXP_2, EC 1.14.99.1
   arachidonate + H+ + NADPH + O2 → 15(R)-HETE + H2O + NADP+  (peroxisome)
   Genes: PTGS1

12905. arachidonate:oxygen 12-oxidoreductase, EC 1.13.11.31
   arachidonate + O2 → 12(S)-HPETE  (peroxisome)
   Genes: ALOX12

12906. 12-HPETE hydroxymutase, EC 1.11.1.9
   12(S)-HPETE → hepoxilin A3  (peroxisome)
   Genes: GPX7

12907. 12-HPETE hydroxymutase (reversible), EC 1.11.1.9
   hepoxilin A3 → 12(S)-HPETE  (peroxisome)
   Genes: GPX7

12908. 12-HPETE hydroxymutase, EC 1.11.1.9
   12(S)-HPETE → hepoxilin A3  (peroxisome)
   Genes: PRDX6

12909. 12-HPETE hydroxymutase (reversible), EC 1.11.1.9
   hepoxilin A3 → 12(S)-HPETE  (peroxisome)
   Genes: PRDX6

12910. 12-HPETE hydroxymutase, EC 1.11.1.9
   12(S)-HPETE → hepoxilin A3  (peroxisome)
   Genes: GPX8

12911. 12-HPETE hydroxymutase (reversible), EC 1.11.1.9
   hepoxilin A3 → 12(S)-HPETE  (peroxisome)
   Genes: GPX8

12912. 12-HPETE hydroxymutase, EC 1.11.1.9
   12(S)-HPETE → hepoxilin A3  (peroxisome)
   Genes: GPX4

12913. 12-HPETE hydroxymutase (reversible), EC 1.11.1.9
   hepoxilin A3 → 12(S)-HPETE  (peroxisome)
   Genes: GPX4

12914. 12-HPETE hydroxymutase, EC 1.11.1.9
   12(S)-HPETE → hepoxilin A3  (peroxisome)
   Genes: GPX2

12915. 12-HPETE hydroxymutase (reversible), EC 1.11.1.9
   hepoxilin A3 → 12(S)-HPETE  (peroxisome)
   Genes: GPX2

12916. 12-HPETE hydroxymutase, EC 1.11.1.9
   12(S)-HPETE → hepoxilin A3  (peroxisome)
   Genes: GPX6

12917. 12-HPETE hydroxymutase (reversible), EC 1.11.1.9
   hepoxilin A3 → 12(S)-HPETE  (peroxisome)
   Genes: GPX6

12918. 12-HPETE hydroxymutase, EC 1.11.1.9
   12(S)-HPETE → hepoxilin A3  (peroxisome)
   Genes: GPX3

12919. 12-HPETE hydroxymutase (reversible), EC 1.11.1.9
   hepoxilin A3 → 12(S)-HPETE  (peroxisome)
   Genes: GPX3

12920. 12-HPETE hydroxymutase, EC 1.11.1.9
   12(S)-HPETE → hepoxilin A3  (peroxisome)
   Genes: GPX5

12921. 12-HPETE hydroxymutase (reversible), EC 1.11.1.9
   hepoxilin A3 → 12(S)-HPETE  (peroxisome)
   Genes: GPX5

12922. 12-HPETE hydroxymutase, EC 1.11.1.9
   12(S)-HPETE → hepoxilin A3  (peroxisome)
   Genes: GPX1

12923. 12-HPETE hydroxymutase (reversible), EC 1.11.1.9
   hepoxilin A3 → 12(S)-HPETE  (peroxisome)
   Genes: GPX1

12924. MAR01054_EXP_1, EC 2.5.1.18
   GSH + hepoxilin A3 → hepoxilin A3-c  (peroxisome)
   Genes: MGST1

12925. (reversible), EC 2.5.1.18
   hepoxilin A3-c → GSH + hepoxilin A3  (peroxisome)
   Genes: MGST1

12926. MAR01054_EXP_10, EC 2.5.1.18
   GSH + hepoxilin A3 → hepoxilin A3-c  (peroxisome)
   Genes: MGST3

12927. (reversible), EC 2.5.1.18
   hepoxilin A3-c → GSH + hepoxilin A3  (peroxisome)
   Genes: MGST3

12928. MAR01054_EXP_11, EC 2.5.1.18
   GSH + hepoxilin A3 → hepoxilin A3-c  (peroxisome)
   Genes: PTGES

12929. (reversible), EC 2.5.1.18
   hepoxilin A3-c → GSH + hepoxilin A3  (peroxisome)
   Genes: PTGES

12930. MAR01054_EXP_12, EC 2.5.1.18
   GSH + hepoxilin A3 → hepoxilin A3-c  (peroxisome)
   Genes: GSTO1

12931. (reversible), EC 2.5.1.18
   hepoxilin A3-c → GSH + hepoxilin A3  (peroxisome)
   Genes: GSTO1

12932. MAR01054_EXP_13, EC 2.5.1.18
   GSH + hepoxilin A3 → hepoxilin A3-c  (peroxisome)
   Genes: HPGDS

12933. (reversible), EC 2.5.1.18
   hepoxilin A3-c → GSH + hepoxilin A3  (peroxisome)
   Genes: HPGDS

12934. MAR01054_EXP_14, EC 2.5.1.18
   GSH + hepoxilin A3 → hepoxilin A3-c  (peroxisome)
   Genes: GSTM4

12935. (reversible), EC 2.5.1.18
   hepoxilin A3-c → GSH + hepoxilin A3  (peroxisome)
   Genes: GSTM4

12936. MAR01054_EXP_15, EC 2.5.1.18
   GSH + hepoxilin A3 → hepoxilin A3-c  (peroxisome)
   Genes: GSTA4

12937. (reversible), EC 2.5.1.18
   hepoxilin A3-c → GSH + hepoxilin A3  (peroxisome)
   Genes: GSTA4

12938. MAR01054_EXP_16, EC 2.5.1.18
   GSH + hepoxilin A3 → hepoxilin A3-c  (peroxisome)
   Genes: GSTA3

12939. (reversible), EC 2.5.1.18
   hepoxilin A3-c → GSH + hepoxilin A3  (peroxisome)
   Genes: GSTA3

12940. MAR01054_EXP_17, EC 2.5.1.18
   GSH + hepoxilin A3 → hepoxilin A3-c  (peroxisome)
   Genes: GSTA5

12941. (reversible), EC 2.5.1.18
   hepoxilin A3-c → GSH + hepoxilin A3  (peroxisome)
   Genes: GSTA5

12942. MAR01054_EXP_18, EC 2.5.1.18
   GSH + hepoxilin A3 → hepoxilin A3-c  (peroxisome)
   Genes: GSTK1

12943. (reversible), EC 2.5.1.18
   hepoxilin A3-c → GSH + hepoxilin A3  (peroxisome)
   Genes: GSTK1

12944. MAR01054_EXP_19, EC 2.5.1.18
   GSH + hepoxilin A3 → hepoxilin A3-c  (peroxisome)
   Genes: GSTM2

12945. (reversible), EC 2.5.1.18
   hepoxilin A3-c → GSH + hepoxilin A3  (peroxisome)
   Genes: GSTM2

12946. MAR01054_EXP_2, EC 2.5.1.18
   GSH + hepoxilin A3 → hepoxilin A3-c  (peroxisome)
   Genes: GSTO2

12947. (reversible), EC 2.5.1.18
   hepoxilin A3-c → GSH + hepoxilin A3  (peroxisome)
   Genes: GSTO2

12948. MAR01054_EXP_20, EC 2.5.1.18
   GSH + hepoxilin A3 → hepoxilin A3-c  (peroxisome)
   Genes: GSTA1

12949. (reversible), EC 2.5.1.18
   hepoxilin A3-c → GSH + hepoxilin A3  (peroxisome)
   Genes: GSTA1

12950. MAR01054_EXP_21, EC 2.5.1.18
   GSH + hepoxilin A3 → hepoxilin A3-c  (peroxisome)
   Genes: GSTA2

12951. (reversible), EC 2.5.1.18
   hepoxilin A3-c → GSH + hepoxilin A3  (peroxisome)
   Genes: GSTA2

12952. MAR01054_EXP_3, EC 2.5.1.18
   GSH + hepoxilin A3 → hepoxilin A3-c  (peroxisome)
   Genes: GSTP1

12953. (reversible), EC 2.5.1.18
   hepoxilin A3-c → GSH + hepoxilin A3  (peroxisome)
   Genes: GSTP1

12954. MAR01054_EXP_4, EC 2.5.1.18
   GSH + hepoxilin A3 → hepoxilin A3-c  (peroxisome)
   Genes: MGST2

12955. (reversible), EC 2.5.1.18
   hepoxilin A3-c → GSH + hepoxilin A3  (peroxisome)
   Genes: MGST2

12956. MAR01054_EXP_5, EC 2.5.1.18
   GSH + hepoxilin A3 → hepoxilin A3-c  (peroxisome)
   Genes: GSTZ1

12957. (reversible), EC 2.5.1.18
   hepoxilin A3-c → GSH + hepoxilin A3  (peroxisome)
   Genes: GSTZ1

12958. MAR01054_EXP_6, EC 2.5.1.18
   GSH + hepoxilin A3 → hepoxilin A3-c  (peroxisome)
   Genes: GSTT2B

12959. (reversible), EC 2.5.1.18
   hepoxilin A3-c → GSH + hepoxilin A3  (peroxisome)
   Genes: GSTT2B

12960. MAR01054_EXP_7, EC 2.5.1.18
   GSH + hepoxilin A3 → hepoxilin A3-c  (peroxisome)
   Genes: GSTM1

12961. (reversible), EC 2.5.1.18
   hepoxilin A3-c → GSH + hepoxilin A3  (peroxisome)
   Genes: GSTM1

12962. MAR01054_EXP_8, EC 2.5.1.18
   GSH + hepoxilin A3 → hepoxilin A3-c  (peroxisome)
   Genes: GSTM5

12963. (reversible), EC 2.5.1.18
   hepoxilin A3-c → GSH + hepoxilin A3  (peroxisome)
   Genes: GSTM5

12964. MAR01054_EXP_9, EC 2.5.1.18
   GSH + hepoxilin A3 → hepoxilin A3-c  (peroxisome)
   Genes: GSTM3

12965. (reversible), EC 2.5.1.18
   hepoxilin A3-c → GSH + hepoxilin A3  (peroxisome)
   Genes: GSTM3

12966. MAR01122_EXP_1, EC 2.5.1.18
   12-keto-LTB4 + GSH → 12-oxo-c-LTB3  (peroxisome)
   Genes: MGST1

12967. (reversible), EC 2.5.1.18
   12-oxo-c-LTB3 → 12-keto-LTB4 + GSH  (peroxisome)
   Genes: MGST1

12968. MAR01122_EXP_10, EC 2.5.1.18
   12-keto-LTB4 + GSH → 12-oxo-c-LTB3  (peroxisome)
   Genes: MGST3

12969. (reversible), EC 2.5.1.18
   12-oxo-c-LTB3 → 12-keto-LTB4 + GSH  (peroxisome)
   Genes: MGST3

12970. MAR01122_EXP_11, EC 2.5.1.18
   12-keto-LTB4 + GSH → 12-oxo-c-LTB3  (peroxisome)
   Genes: PTGES

12971. (reversible), EC 2.5.1.18
   12-oxo-c-LTB3 → 12-keto-LTB4 + GSH  (peroxisome)
   Genes: PTGES